One subsystem of Pseudomonas putida KT2440 (brsynth/rptools), a genome-scale metabolic model of Pseudomonas putida KT2440: 3 reactions and 4 genes.

1. R2A514FF5, EC 6.3.1.2
   NH4(+) + ATP + L-glutamate → H(+) + L-glutamine + ADP + phosphate  (cytoplasm)
   Genes: Q88CY3_PSEPK
   Rhea 16169, 16170; KEGG R00253; MetaNetX MNXR100024

2. RFA5C4F15, EC 2.3.3.1, 2.3.3.16, 2.3.3.3
   H2O + acetyl-CoA + oxaloacetate → H(+) + CoA + citrate  (cytoplasm)
   Genes: Q88FA4_PSEPK
   Rhea 16845, 16846; KEGG R00351; MetaNetX MNXR96920

3. RCB2584A5, EC 4.2.1.3
   citrate ⇌ H2O + cis-aconitate  (cytoplasm)
   Genes: Q88KF1_PSEPK or Q88L24_PSEPK
   Rhea 10228, 10229; KEGG R01325; MetaNetX MNXR95386

Genes: Q88CY3_PSEPK, Q88KF1_PSEPK, Q88L24_PSEPK, Q88FA4_PSEPK

Subsystem: metacyc:L-glutamine biosynthesis III